Pathway: Nucleotide metabolism - Celeribacter baekdonensis
KEGG pathway cbak01232
Organism: Celeribacter baekdonensis (Prokaryotes > Bacteria > Alphaproteobacteria > Celeribacter)
Genes are placed on KEGG's reference pathway by orthology. The organism may not use every step.
Only part of this genome's gene assignments is listed here.
Class: Pathway map

[Guanine ribonucleotide degradation, GMP => Urate (module M00959, partly present)]
Step 1: GMP => Guanosine. Reaction R01227.
Step 2: Guanosine <=> Guanine. Guanosine + Orthophosphate <=> Guanine + alpha-D-Ribose 1-phosphate (R02147, EC 2.4.2.1). Catalysed by purine-nucleoside phosphorylase: deoD (DA792_14050); purine-nucleoside/S-methyl-5'-thioadenosine phosphorylase / adenosine deaminase: pgeF (DA792_13105).
Step 3: Guanine => Xanthine. Guanine + H2O <=> Xanthine + Ammonia (R01676, EC 3.5.4.3). Catalysed by guanine deaminase: guaD (DA792_04190).
Step 4: Xanthine => Urate. Reaction R02103 or R02107.

[Further reactions]
  dTMP => dTDP. ATP + dTMP <=> ADP + dTDP (R02094, EC 2.7.4.9). Catalysed by dTMP kinase: tmk (DA792_05630).
  Adenosine => Inosine. Adenosine + H2O <=> Inosine + Ammonia (R01560, EC 3.5.4.4). Catalysed by purine-nucleoside/S-methyl-5'-thioadenosine phosphorylase / adenosine deaminase: pgeF.
  Inosine <=> Hypoxanthine. Inosine + Orthophosphate <=> Hypoxanthine + alpha-D-Ribose 1-phosphate (R01863, EC 2.4.2.1). Catalysed by purine-nucleoside phosphorylase: deoD; purine-nucleoside/S-methyl-5'-thioadenosine phosphorylase / adenosine deaminase: pgeF.
  AMP => Adenine. AMP + H2O <=> Adenine + D-Ribose 5-phosphate (R00182, EC 3.2.2.4). Catalysed by AMP nucleosidase: DA792_16295.
  Adenine => Hypoxanthine. Adenine + H2O <=> Hypoxanthine + Ammonia (R01244, EC 3.5.4.2). Catalysed by adenine deaminase: ade (DA792_09065).
  Hypoxanthine => IMP. IMP + Diphosphate <=> Hypoxanthine + 5-Phospho-alpha-D-ribose 1-diphosphate (R01132, EC 2.4.2.8). Catalysed by hypoxanthine phosphoribosyltransferase: hpt (DA792_07035).
  Deoxyguanosine <=> Guanine. Deoxyguanosine + Orthophosphate <=> Guanine + 2-Deoxy-D-ribose 1-phosphate (R01969, EC 2.4.2.1). Catalysed by purine-nucleoside phosphorylase: deoD.
  Guanine => GMP. GMP + Diphosphate <=> Guanine + 5-Phospho-alpha-D-ribose 1-diphosphate (R01229, EC 2.4.2.22, 2.4.2.8). Catalysed by hypoxanthine phosphoribosyltransferase: hpt; xanthine phosphoribosyltransferase: DA792_10080.
  Cytosine => Uracil. Cytosine + H2O <=> Uracil + Ammonia (R00974, EC 3.5.4.1). Catalysed by cytosine/creatinine deaminase: DA792_04485.
  Cytidine => Uridine. Cytidine + H2O <=> Uridine + Ammonia (R01878, EC 3.5.4.5). Catalysed by cytidine deaminase: cdd (DA792_12910).
  dUMP => dUDP. ATP + dUMP <=> ADP + dUDP (R02098, EC 2.7.4.9). Catalysed by dTMP kinase: tmk.
  Deoxyuridine => dUMP. ATP + Deoxyuridine <=> ADP + dUMP (R02099, EC 2.7.1.21). Catalysed by thymidine kinase: DA792_13070.
  Deoxycytidine => Deoxyuridine. Deoxycytidine + H2O <=> Deoxyuridine + Ammonia (R02485, EC 3.5.4.5). Catalysed by cytidine deaminase: cdd.
  Thymidine => dTMP. ATP + Thymidine <=> ADP + dTMP (R01567, EC 2.7.1.21). Catalysed by thymidine kinase: DA792_13070.
  Thymidine <=> Thymine. Thymidine + Orthophosphate <=> Thymine + 2-Deoxy-D-ribose 1-phosphate (R01570, EC 2.4.2.4). Catalysed by thymidine phosphorylase: DA792_12905.
  dTTP => dTMP. dTTP + H2O <=> dTMP + Diphosphate (R11323, EC 3.6.1.9, 3.6.1.-). Catalysed by nucleoside triphosphate diphosphatase: DA792_07265; nucleoside triphosphate pyrophosphatase: maf (DA792_16740), maf (DA792_19525).
  Adenosine <=> Adenine. Adenosine + Orthophosphate <=> Adenine + alpha-D-Ribose 1-phosphate (R01561, EC 2.4.2.1). Catalysed by purine-nucleoside phosphorylase: deoD; purine-nucleoside/S-methyl-5'-thioadenosine phosphorylase / adenosine deaminase: pgeF.
  Xanthine => Xanthosine 5'-phosphate. Xanthosine 5'-phosphate + Diphosphate <=> Xanthine + 5-Phospho-alpha-D-ribose 1-diphosphate (R02142, EC 2.4.2.22, 2.4.2.8). Catalysed by hypoxanthine phosphoribosyltransferase: hpt; xanthine phosphoribosyltransferase: DA792_10080.
  Xanthosine <=> Xanthine. Xanthosine + Orthophosphate <=> Xanthine + alpha-D-Ribose 1-phosphate (R02297, EC 2.4.2.1). Catalysed by purine-nucleoside phosphorylase: deoD.
  ATP => AMP. ATP + H2O <=> AMP + Diphosphate (R00087, EC 3.6.1.9). Catalysed by nucleoside triphosphate diphosphatase: DA792_07265.
  GTP => GMP. GTP + H2O <=> GMP + Diphosphate (R00426, EC 3.6.1.9). Catalysed by nucleoside triphosphate diphosphatase: DA792_07265.
  UTP => UMP. UTP + H2O <=> UMP + Diphosphate (R00662, EC 3.6.1.9, 3.6.1.-). Catalysed by nucleoside triphosphate diphosphatase: DA792_07265; nucleoside triphosphate pyrophosphatase: maf.
  CTP => CMP. CTP + H2O <=> CMP + Diphosphate (R00515, EC 3.6.1.9, 3.6.1.-). Catalysed by nucleoside triphosphate diphosphatase: DA792_07265; nucleoside triphosphate pyrophosphatase: maf.
  XTP => Xanthosine 5'-phosphate. XTP + H2O <=> Xanthosine 5'-phosphate + Diphosphate (R02720, EC 3.6.1.66). Catalysed by XTP/dITP diphosphohydrolase: rdgB (DA792_16690).
  dITP => 2'-Deoxyinosine 5'-phosphate. dITP + H2O <=> 2'-Deoxyinosine 5'-phosphate + Diphosphate (R03531, EC 3.6.1.66). Catalysed by XTP/dITP diphosphohydrolase: rdgB.
  Deoxyinosine <=> Hypoxanthine. Deoxyinosine + Orthophosphate <=> Hypoxanthine + 2-Deoxy-D-ribose 1-phosphate (R02748, EC 2.4.2.1). Catalysed by purine-nucleoside phosphorylase: deoD.
  Deoxyadenosine <=> Adenine. Deoxyadenosine + Orthophosphate <=> Adenine + 2-Deoxy-D-ribose 1-phosphate (R02557, EC 2.4.2.1). Catalysed by purine-nucleoside phosphorylase: deoD.
